C_scindens_ATCC35704 (cumbof/muODE), a genome-scale metabolic model of an organism or community that the file does not name: subsystems with one or two reactions (part 3 of 3)

1. ATP:S5-methyl-5-thio-D-ribose 1-phosphotransferase, EC 2.7.1.100
   ATP + 5-Methylthio-D-ribose → H+ + ADP + methylthioribose-1-phosphate  (cytosol)
   Genes: CP036170_1_2177
2. S-methyl-5-thioribose kinase, EC 2.7.1.100
   ATP + 5'-deoxyribose → H+ + ADP + 5-Deoxyribose-1-phosphate  (cytosol)
   Genes: CP036170_1_2177
Subsystem: S-methyl-5'-thioadenosine degradation I

1. Nicotinate-nucleotide:dimethylbenzimidazole phospho-D-ribosyltransferase, EC 2.4.2.21
   Nicotinate ribonucleotide + Dimethylbenzimidazole ⇌ H+ + Niacin + alpha-Ribazole 5'-phosphate  (cytosol)
   Genes: CP036170_1_117
2. Nicotinate-nucleotide 5-hydroxybenzimidazole phosphoribosyltransferase, EC 2.4.2.21
   Nicotinate ribonucleotide + 5-hydroxybenzimidazole → H+ + Niacin + N1-(5-Phospho-alpha-D-ribosyl)-5-hydroxybenzimidazole  (cytosol)
   Genes: CP036170_1_117
Subsystem: adenosylcobalamin biosynthesis from adenosylcobinamide-GDP I

1. Nicotinate-nucleotide:dimethylbenzimidazole phospho-D-ribosyltransferase, EC 2.4.2.21
   Nicotinate ribonucleotide + Dimethylbenzimidazole ⇌ H+ + Niacin + alpha-Ribazole 5'-phosphate  (cytosol)
   Genes: CP036170_1_117
2. Nicotinate-nucleotide 5-hydroxybenzimidazole phosphoribosyltransferase, EC 2.4.2.21
   Nicotinate ribonucleotide + 5-hydroxybenzimidazole → H+ + Niacin + N1-(5-Phospho-alpha-D-ribosyl)-5-hydroxybenzimidazole  (cytosol)
   Genes: CP036170_1_117
Subsystem: adeninyl adenosylcobamide biosynthesis from adenosylcobinamide-GDP

1. Nicotinate-nucleotide:dimethylbenzimidazole phospho-D-ribosyltransferase, EC 2.4.2.21
   Nicotinate ribonucleotide + Dimethylbenzimidazole ⇌ H+ + Niacin + alpha-Ribazole 5'-phosphate  (cytosol)
   Genes: CP036170_1_117
2. Nicotinate-nucleotide 5-hydroxybenzimidazole phosphoribosyltransferase, EC 2.4.2.21
   Nicotinate ribonucleotide + 5-hydroxybenzimidazole → H+ + Niacin + N1-(5-Phospho-alpha-D-ribosyl)-5-hydroxybenzimidazole  (cytosol)
   Genes: CP036170_1_117
Subsystem: 2-methyladeninyl adenosylcobamide biosynthesis from adenosylcobinamide-GDP

1. Nicotinate-nucleotide:dimethylbenzimidazole phospho-D-ribosyltransferase, EC 2.4.2.21
   Nicotinate ribonucleotide + Dimethylbenzimidazole ⇌ H+ + Niacin + alpha-Ribazole 5'-phosphate  (cytosol)
   Genes: CP036170_1_117
2. Nicotinate-nucleotide 5-hydroxybenzimidazole phosphoribosyltransferase, EC 2.4.2.21
   Nicotinate ribonucleotide + 5-hydroxybenzimidazole → H+ + Niacin + N1-(5-Phospho-alpha-D-ribosyl)-5-hydroxybenzimidazole  (cytosol)
   Genes: CP036170_1_117
Subsystem: 5-methoxy-6-methylbenzimidazolyl adenosylcobamide biosynthesis from adenosylcobinamide-GDP

1. Nicotinate-nucleotide:dimethylbenzimidazole phospho-D-ribosyltransferase, EC 2.4.2.21
   Nicotinate ribonucleotide + Dimethylbenzimidazole ⇌ H+ + Niacin + alpha-Ribazole 5'-phosphate  (cytosol)
   Genes: CP036170_1_117
2. Nicotinate-nucleotide 5-hydroxybenzimidazole phosphoribosyltransferase, EC 2.4.2.21
   Nicotinate ribonucleotide + 5-hydroxybenzimidazole → H+ + Niacin + N1-(5-Phospho-alpha-D-ribosyl)-5-hydroxybenzimidazole  (cytosol)
   Genes: CP036170_1_117
Subsystem: 5-methoxybenzimidazolyl adenosylcobamide biosynthesis from adenosylcobinamide-GDP

1. Nicotinate-nucleotide:dimethylbenzimidazole phospho-D-ribosyltransferase, EC 2.4.2.21
   Nicotinate ribonucleotide + Dimethylbenzimidazole ⇌ H+ + Niacin + alpha-Ribazole 5'-phosphate  (cytosol)
   Genes: CP036170_1_117
2. Nicotinate-nucleotide 5-hydroxybenzimidazole phosphoribosyltransferase, EC 2.4.2.21
   Nicotinate ribonucleotide + 5-hydroxybenzimidazole → H+ + Niacin + N1-(5-Phospho-alpha-D-ribosyl)-5-hydroxybenzimidazole  (cytosol)
   Genes: CP036170_1_117
Subsystem: 5-methylbenzimidazolyl adenosylcobamide biosynthesis from adenosylcobinamide-GDP

1. Nicotinate-nucleotide:dimethylbenzimidazole phospho-D-ribosyltransferase, EC 2.4.2.21
   Nicotinate ribonucleotide + Dimethylbenzimidazole ⇌ H+ + Niacin + alpha-Ribazole 5'-phosphate  (cytosol)
   Genes: CP036170_1_117
2. Nicotinate-nucleotide 5-hydroxybenzimidazole phosphoribosyltransferase, EC 2.4.2.21
   Nicotinate ribonucleotide + 5-hydroxybenzimidazole → H+ + Niacin + N1-(5-Phospho-alpha-D-ribosyl)-5-hydroxybenzimidazole  (cytosol)
   Genes: CP036170_1_117
Subsystem: 5-hydroxybenzimidazolyl adenosylcobamide biosynthesis from adenosylcobinamide-GDP

1. Nicotinate-nucleotide:dimethylbenzimidazole phospho-D-ribosyltransferase, EC 2.4.2.21
   Nicotinate ribonucleotide + Dimethylbenzimidazole ⇌ H+ + Niacin + alpha-Ribazole 5'-phosphate  (cytosol)
   Genes: CP036170_1_117
2. Nicotinate-nucleotide 5-hydroxybenzimidazole phosphoribosyltransferase, EC 2.4.2.21
   Nicotinate ribonucleotide + 5-hydroxybenzimidazole → H+ + Niacin + N1-(5-Phospho-alpha-D-ribosyl)-5-hydroxybenzimidazole  (cytosol)
   Genes: CP036170_1_117
Subsystem: benzimidazolyl adenosylcobamide biosynthesis from adenosylcobinamide-GDP

1. 3-Phosphoserine:2-oxoglutarate aminotransferase, EC 2.6.1.52
   2-Oxoglutarate + phosphoserine ⇌ L-Glutamate + 3-Phosphonooxypyruvate  (cytosol)
   Genes: CP036170_1_2788
2. O-Phospho-4-hydroxy-L-threonine:2-oxoglutarate aminotransferase, EC 2.6.1.52
   2-Oxoglutarate + 4-(Phosphonooxy)-threonine ⇌ L-Glutamate + 2-Oxo-3-hydroxy-4-phosphobutanoate  (cytosol)
   Genes: CP036170_1_2788
Subsystem: L-serine biosynthesis I

1. N2-succinyl-L-ornithine:2-oxoglutarate 5-aminotransferase, EC 2.6.1.81
   2-Oxoglutarate + N2-Succinyl-L-ornithine ⇌ L-Glutamate + N-Succinyl-L-glutamate 5-semialdehyde  (cytosol)
   Genes: CP036170_1_2250
Subsystem: L-arginine degradation II (AST pathway)

1. trans-L-3-Hydroxyproline hydro-lyase, EC 4.2.1.77
   trans-L-3-Hydroxyproline → H2O + 1-Pyrroline-2-carboxylate  (cytosol)
   Genes: CP036170_1_527
Subsystem: trans-3-hydroxy-L-proline degradation

1. 3-Ketolactose galactohydrolase, EC 3.2.1.23
   H2O + 3-Ketolactose → beta-D-Glucose + 3-Keto-beta-D-galactose  (cytosol)
   Genes: CP036170_1_1955 or CP036170_1_1957
Subsystem: lactose degradation II

1. 6-Oxohexanoate:NADP oxidoreductase, EC 1.2.1.4
   H2O + NADP + 6-Oxohexanoate ⇌ 2 H+ + NADPH + Adipate  (cytosol)
   Genes: CP036170_1_2215
Subsystem: cyclohexanol degradation

1. 6-Oxohexanoate:NADP oxidoreductase, EC 1.2.1.4
   H2O + NADP + 6-Oxohexanoate ⇌ 2 H+ + NADPH + Adipate  (cytosol)
   Genes: CP036170_1_2215
Subsystem: nylon-6 oligomer degradation

1. 4-(hydroxymethyl)benzenesulfonate:NAD+ oxidoreductase, EC 1.1.1.257
   NAD + 4-Sulfobenzyl alcohol ⇌ H+ + NADH + 4-Sulfobenzaldehyde  (cytosol)
   Genes: CP036170_1_2215
2. 4-formylbenzenesulfonate:NAD+ oxidoreductase, EC 1.2.1.62
   H2O + NAD + 4-Sulfobenzaldehyde ⇌ 2 H+ + NADH + 4-Sulfobenzoate  (cytosol)
   Genes: CP036170_1_2215
Subsystem: 4-toluenesulfonate degradation I

1. Methylmalonyl-CoA carboxy-lyase, EC 4.1.1.9
   Methylmalonyl-CoA → CO2 + Propionyl-CoA  (cytosol)
   Genes: (CP036170_1_3150 and CP036170_1_3153) or CP036170_1_588
2. methylmalonyl-CoA carboxy-lyase, EC 4.1.1.9
   H+ + L-methylmalonyl-CoA → CO2 + Propionyl-CoA  (cytosol)
   Genes: (CP036170_1_3150 and CP036170_1_3153) or CP036170_1_588
Subsystem: conversion of succinate to propanoate

1. Benzoyl acetate: CoA ligase, EC 6.2.1.-
   ATP + CoA + Benzoyl acetate → PPi + AMP + Benzoyl acetyl-CoA  (cytosol)
   Genes: CP036170_1_2305
Subsystem: ethylbenzene degradation (anaerobic)

1. rxn03762, EC 2.5.1.66
   L-Arginine + Glyceraldehyde3-phosphate → Phosphate + H+ + L-N2-(2-Carboxyethyl)arginine  (cytosol)
   Genes: CP036170_1_2787
Subsystem: clavulanate biosynthesis

1. rxn03864, EC 1.1.1.-
   NAD + 2-Hydroxycyclohexane-1-carboxyl-CoA ⇌ H+ + NADH + 2-Oxocyclohexane-1-carbonyl-CoA  (cytosol)
   Genes: CP036170_1_589
Subsystem: benzoyl-CoA degradation III (anaerobic)

1. Benzylsuccinate fumarate-lyase, EC 4.1.99.11
   Fumarate + Toluol → Benzylsuccinate  (cytosol)
   Genes: CP036170_1_253
Subsystem: toluene degradation to benzoyl-CoA (anaerobic)

1. vanillin:NAD oxidoreductase, EC 1.2.1.67
   H2O + NAD + Vanillin → 2 H+ + NADH + Vanillate  (cytosol)
   Genes: CP036170_1_2215
2. Vanillin: NAD oxidoreductase (34dhbald), EC 1.2.1.67
   H2O + NAD + Protocatechualdehyde ⇌ H+ + NADH + Protocatechuate  (cytosol)
   Genes: CP036170_1_2215
Subsystem: 4-coumarate degradation (anaerobic)

1. vanillin:NAD oxidoreductase, EC 1.2.1.67
   H2O + NAD + Vanillin → 2 H+ + NADH + Vanillate  (cytosol)
   Genes: CP036170_1_2215
2. Vanillin: NAD oxidoreductase (34dhbald), EC 1.2.1.67
   H2O + NAD + Protocatechualdehyde ⇌ H+ + NADH + Protocatechuate  (cytosol)
   Genes: CP036170_1_2215
Subsystem: 4-coumarate degradation (aerobic)

1. vanillin:NAD oxidoreductase, EC 1.2.1.67
   H2O + NAD + Vanillin → 2 H+ + NADH + Vanillate  (cytosol)
   Genes: CP036170_1_2215
2. Vanillin: NAD oxidoreductase (34dhbald), EC 1.2.1.67
   H2O + NAD + Protocatechualdehyde ⇌ H+ + NADH + Protocatechuate  (cytosol)
   Genes: CP036170_1_2215
Subsystem: trans-caffeate degradation (aerobic)

1. mycothiol:NAD+ oxidoreductase, EC 1.8.1.15
   NAD + 2 Mycothiol ⇌ H+ + NADH + Mycothione  (cytosol)
   Genes: CP036170_1_2070
2. mycothiol:NADP+ oxidoreductase, EC 1.8.1.15
   NADP + 2 Mycothiol ⇌ H+ + NADPH + Mycothione  (cytosol)
   Genes: CP036170_1_2070
Subsystem: mycothiol oxidation

1. S-adenosyl-L-methionine:arsenite As-methyltransferase, EC 2.1.1.137
   S-Adenosyl-L-methionine + Arsenite ⇌ H+ + S-Adenosyl-homocysteine + Methylarsonate  (cytosol)
   Genes: CP036170_1_1823
2. S-adenosyl-L-methionine:methylarsonite As-methyltransferase, EC 2.1.1.137
   S-Adenosyl-L-methionine + Methylarsonite ⇌ 2 H+ + S-Adenosyl-homocysteine + Cacodylate  (cytosol)
   Genes: CP036170_1_1823
Subsystem: arsenite methylation (bacterial)

1. L-ribulose-5-phosphate 4-epimerase, EC 5.1.3.4
   L-ribulose-5-phosphate ⇌ D-Xylulose5-phosphate  (cytosol)
   Genes: CP036170_1_397 or CP036170_1_745
Subsystem: L-arabinose degradation I

1. adenosylcobyric acid:(R)-1-aminopropan-2-yl phosphate ligase, EC 6.3.1.10
   ATP + Adenosylcobyric acid + (R)-1-Aminopropan-2-yl phosphate → Phosphate + H+ + ADP + Adenosyl cobinamide phosphate  (cytosol)
   Genes: CP036170_1_112
2. adenosylcobyric acid:(R)-1-aminopropan-2-ol ligase (ADP-forming), EC 6.3.1.10
   ATP + Adenosylcobyric acid + 1-Aminopropan-2-ol → Phosphate + H+ + ADP + Adenosyl cobinamide  (cytosol)
   Genes: CP036170_1_112
Subsystem: adenosylcobinamideGDP salvage from cobinamide II

1. L-threonine-O-3-phosphate carboxy-lyase, EC 4.1.1.81
   H+ + L-Threonine phosphate → CO2 + (R)-1-Aminopropan-2-yl phosphate  (cytosol)
   Genes: CP036170_1_111 or CP036170_1_2710
Subsystem: aminopropanol phosphate biosynthesis I

1. L-2,4-diaminobutyrate:2-oxoglutarate 4-aminotransferase, EC 2.6.1.76
   L-Glutamate + L-Aspartate4-semialdehyde ⇌ 2-Oxoglutarate + L-2,4-Diaminobutyrate  (cytosol)
   Genes: CP036170_1_2250
Subsystem: pyoverdine I biosynthesis

1. L-2,4-diaminobutyrate:2-oxoglutarate 4-aminotransferase, EC 2.6.1.76
   L-Glutamate + L-Aspartate4-semialdehyde ⇌ 2-Oxoglutarate + L-2,4-Diaminobutyrate  (cytosol)
   Genes: CP036170_1_2250
Subsystem: rhizobactin 1021 biosynthesis

1. L-2,4-diaminobutyrate:2-oxoglutarate 4-aminotransferase, EC 2.6.1.76
   L-Glutamate + L-Aspartate4-semialdehyde ⇌ 2-Oxoglutarate + L-2,4-Diaminobutyrate  (cytosol)
   Genes: CP036170_1_2250
Subsystem: ectoine degradation

1. L-2,4-diaminobutyrate:2-oxoglutarate 4-aminotransferase, EC 2.6.1.76
   L-Glutamate + L-Aspartate4-semialdehyde ⇌ 2-Oxoglutarate + L-2,4-Diaminobutyrate  (cytosol)
   Genes: CP036170_1_2250
Subsystem: baumannoferrin biosynthesis

1. carbamate hydro-lyase, EC 3.5.1.110, 4.2.1.104
   2 H+ + Carbamate ⇌ CO2 + NH3  (cytosol)
Subsystem: cyanate degradation

1. carbamate hydro-lyase, EC 3.5.1.110, 4.2.1.104
   2 H+ + Carbamate ⇌ CO2 + NH3  (cytosol)
Subsystem: cyanuric acid degradation II

1. carbamate hydro-lyase, EC 3.5.1.110, 4.2.1.104
   2 H+ + Carbamate ⇌ CO2 + NH3  (cytosol)
Subsystem: cyanuric acid degradation I

1. carbamate hydro-lyase, EC 3.5.1.110, 4.2.1.104
   2 H+ + Carbamate ⇌ CO2 + NH3  (cytosol)
Subsystem: uracil degradation III

1. gamma-glutamyl-gamma aminobutyric acid dehydrogenase, EC 1.2.1.99
   H2O + NADP + gamma-glutamyl-gamma-butyraldehyde → 2 H+ + NADPH + gamma-Glutamyl-GABA  (cytosol)
   Genes: CP036170_1_2215
Subsystem: putrescine degradation II

1. Acetyl-CoA carbon-dioxide ligase, EC 2.1.3.15
   Acetyl-CoA + carboxybiotin → Malonyl-CoA + BIOT  (cytosol)
   Genes: CP036170_1_584
2. Acetyl-CoA:carbon-dioxide ligase (ADP-forming), EC 2.1.3.15
   Acetyl-CoA + Carboxybiotin-carboxyl-carrier protein → Malonyl-CoA + Holo-[carboxylase]  (cytosol)
   Genes: CP036170_1_584
Subsystem: candicidin biosynthesis

1. Malonyl-CoA:[acyl-carrier-protein] S-malonyltransferase, EC 2.3.1.39
   Malonyl-CoA + ACP → CoA + Malonyl-acyl-carrierprotein-  (cytosol)
   Genes: CP036170_1_1381 or CP036170_1_589 or CP036170_1_590
Subsystem: bryostatin biosynthesis

1. Malonyl-CoA:[acyl-carrier-protein] S-malonyltransferase, EC 2.3.1.39
   Malonyl-CoA + ACP → CoA + Malonyl-acyl-carrierprotein-  (cytosol)
   Genes: CP036170_1_1381 or CP036170_1_589 or CP036170_1_590
Subsystem: pederin biosynthesis

1. Malonyl-CoA:[acyl-carrier-protein] S-malonyltransferase, EC 2.3.1.39
   Malonyl-CoA + ACP → CoA + Malonyl-acyl-carrierprotein-  (cytosol)
   Genes: CP036170_1_1381 or CP036170_1_589 or CP036170_1_590
Subsystem: PWY-8438

1. Malonyl-CoA:[acyl-carrier-protein] S-malonyltransferase, EC 2.3.1.39
   Malonyl-CoA + ACP → CoA + Malonyl-acyl-carrierprotein-  (cytosol)
   Genes: CP036170_1_1381 or CP036170_1_589 or CP036170_1_590
Subsystem: mycobactin biosynthesis

1. L-Glutamate:ferredoxin oxidoreductase (transaminating), EC 1.4.7.1
   2 H+ + 2-Oxoglutarate + L-Glutamine + 2 Reducedferredoxin → 2 L-Glutamate + 2 Oxidizedferredoxin  (cytosol)
   Genes: CP036170_1_2653
Subsystem: L-glutamate biosynthesis V

1. Dethiobiotin:sulfur sulfurtransferase, EC 2.8.1.6
   2 S-Adenosyl-L-methionine + 2 Reducedferredoxin + S + Dethiobiotin → 2 L-Methionine + BIOT + 2 Oxidizedferredoxin + 2 5'-Deoxyadenosine  (cytosol)
   Genes: CP036170_1_2066
Subsystem: biotin biosynthesis from 8-amino-7-oxononanoate II

1. Dethiobiotin:sulfur sulfurtransferase, EC 2.8.1.6
   2 S-Adenosyl-L-methionine + 2 Reducedferredoxin + S + Dethiobiotin → 2 L-Methionine + BIOT + 2 Oxidizedferredoxin + 2 5'-Deoxyadenosine  (cytosol)
   Genes: CP036170_1_2066
Subsystem: biotin biosynthesis from 8-amino-7-oxononanoate III

1. Dethiobiotin:sulfur sulfurtransferase, EC 2.8.1.6
   2 S-Adenosyl-L-methionine + 2 Reducedferredoxin + S + Dethiobiotin → 2 L-Methionine + BIOT + 2 Oxidizedferredoxin + 2 5'-Deoxyadenosine  (cytosol)
   Genes: CP036170_1_2066
Subsystem: biotin biosynthesis from 8-amino-7-oxononanoate I

1. pyruvate ferredoxin oxidoreductase, EC 1.2.7.1
   H+ + CO2 + Acetyl-CoA + 2 Reducedferredoxin ⇌ Pyruvate + CoA + 2 Oxidizedferredoxin  (cytosol)
Subsystem: incomplete reductive TCA cycle

1. pyruvate ferredoxin oxidoreductase, EC 1.2.7.1
   H+ + CO2 + Acetyl-CoA + 2 Reducedferredoxin ⇌ Pyruvate + CoA + 2 Oxidizedferredoxin  (cytosol)
Subsystem: pyruvate fermentation to acetone

1. pyruvate ferredoxin oxidoreductase, EC 1.2.7.1
   H+ + CO2 + Acetyl-CoA + 2 Reducedferredoxin ⇌ Pyruvate + CoA + 2 Oxidizedferredoxin  (cytosol)
Subsystem: pyruvate fermentation to hexanol (engineered)

1. pyruvate ferredoxin oxidoreductase, EC 1.2.7.1
   H+ + CO2 + Acetyl-CoA + 2 Reducedferredoxin ⇌ Pyruvate + CoA + 2 Oxidizedferredoxin  (cytosol)
Subsystem: isopropanol biosynthesis (engineered)

1. pyruvate ferredoxin oxidoreductase, EC 1.2.7.1
   H+ + CO2 + Acetyl-CoA + 2 Reducedferredoxin ⇌ Pyruvate + CoA + 2 Oxidizedferredoxin  (cytosol)
Subsystem: PWY-8189

1. pyruvate ferredoxin oxidoreductase, EC 1.2.7.1
   H+ + CO2 + Acetyl-CoA + 2 Reducedferredoxin ⇌ Pyruvate + CoA + 2 Oxidizedferredoxin  (cytosol)
Subsystem: PWY-8275

1. pyruvate ferredoxin oxidoreductase, EC 1.2.7.1
   H+ + CO2 + Acetyl-CoA + 2 Reducedferredoxin ⇌ Pyruvate + CoA + 2 Oxidizedferredoxin  (cytosol)
Subsystem: PYR-ACCOA-FROX

1. tRNA-guanine:queuine tRNA-ribosyltransferase, EC 2.4.2.29
   Base Q + tRNA guanine ⇌ H+ + Guanine + tRNA queuine  (cytosol)
   Genes: CP036170_1_2757
Subsystem: queuosine biosynthesis

1. tRNA-guanine:queuine tRNA-ribosyltransferase, EC 2.4.2.29
   Base Q + tRNA guanine ⇌ H+ + Guanine + tRNA queuine  (cytosol)
   Genes: CP036170_1_2757
Subsystem: queuosine biosynthesis II (queuine salvage)

1. tRNA-guanine:queuine tRNA-ribosyltransferase, EC 2.4.2.29
   Base Q + tRNA guanine ⇌ H+ + Guanine + tRNA queuine  (cytosol)
   Genes: CP036170_1_2757
Subsystem: queuosine biosynthesis III (queuosine salvage)

1. rxn06655, EC 1.1.1.170
   3 H+ + 3 O2 + 3 NADPH + Methostenol → 4 H2O + CO2 + 3 NADP + Lathosterol  (cytosol)
   Genes: CP036170_1_3216
Subsystem: sterol biosynthesis (methylotrophs)

1. cardiolipin synthase, EC 2.7.8.41
   2 Phosphatidylglycerol ⇌ Glycerol + Cardiolipin  (cytosol)
   Genes: CP036170_1_1404
Subsystem: cardiolipin biosynthesis I

1. rxn07875, EC 1.2.1.86
   H2O + NAD + Geranial ⇌ 2 H+ + NADH + Geranic acid  (cytosol)
   Genes: CP036170_1_2215
Subsystem: beta myrcene degradation

1. ATP:(R)-glycerate 2-phosphotransferase, EC 2.7.1.165
   ATP + Glycerate → H+ + ADP + 2-Phospho-D-glycerate  (cytosol)
   Genes: CP036170_1_1722
Subsystem: 2-deoxy-D-ribose degradation II

1. ATP:(R)-glycerate 2-phosphotransferase, EC 2.7.1.165
   ATP + Glycerate → H+ + ADP + 2-Phospho-D-glycerate  (cytosol)
   Genes: CP036170_1_1722
Subsystem: 2-O-alpha-mannosyl-D-glycerate degradation

1. Glycolate oxidase, EC 1.1.99.14
   Glycolate + Ubiquinone-8 → Glyoxalate + Ubiquinol-8  (cytosol)
2. Glycolate:(FAD) 2-oxidoreductase, EC 1.1.99.14
   H+ + FAD + Glycolate → Glyoxalate + FADH2  (cytosol)
Subsystem: glycolate and glyoxylate degradation II

1. Glycolate oxidase, EC 1.1.99.14
   Glycolate + Ubiquinone-8 → Glyoxalate + Ubiquinol-8  (cytosol)
2. Glycolate:(FAD) 2-oxidoreductase, EC 1.1.99.14
   H+ + FAD + Glycolate → Glyoxalate + FADH2  (cytosol)
Subsystem: glycolate and glyoxylate degradation III

1. beta-ketoacyl-ACP synthase (2), EC 2.3.1.180
   H+ + Acetyl-CoA + Malonyl-acyl-carrierprotein- → CO2 + CoA + Acetoacetyl-ACP  (cytosol)
   Genes: CP036170_1_593
Subsystem: creatinine degradation III

1. malonyl-[acyl-carrier-protein] carboxy-lyase, EC 2.3.1.-, 2.3.1.41, 4.1.1.-
   H+ + Malonyl-acyl-carrierprotein- → CO2 + Acetyl-ACP  (cytosol)
Subsystem: malonate degradation I (biotin-independent)

1. pyruvic (cytochrome b1) dehydrogenase, EC 1.2.5.1
   H2O + Pyruvate + Ubiquinone-8 → CO2 + Acetate + Ubiquinol-8  (cytosol)
   Genes: CP036170_1_2787
Subsystem: pyruvate to cytochrome bo oxidase electron transfer

1. pyruvic (cytochrome b1) dehydrogenase, EC 1.2.5.1
   H2O + Pyruvate + Ubiquinone-8 → CO2 + Acetate + Ubiquinol-8  (cytosol)
   Genes: CP036170_1_2787
Subsystem: pyruvate to cytochrome bd oxidase electron transfer

1. rxn11040, EC 1.1.1.44
   NAD + 6-Phospho-D-gluconate → CO2 + NADH + D-Ribulose5-phosphate  (cytosol)
   Genes: CP036170_1_683
Subsystem: L-arginine degradation VII (arginase 3 pathway)

1. rxn11040, EC 1.1.1.44
   NAD + 6-Phospho-D-gluconate → CO2 + NADH + D-Ribulose5-phosphate  (cytosol)
   Genes: CP036170_1_683
Subsystem: L-ornithine degradation I (L-proline biosynthesis)

1. rxn11040, EC 1.1.1.44
   NAD + 6-Phospho-D-gluconate → CO2 + NADH + D-Ribulose5-phosphate  (cytosol)
   Genes: CP036170_1_683
Subsystem: L-proline biosynthesis II (from arginine)

1. malolactic enzyme, EC 4.1.1.101
   H+ + L-Malate → CO2 + L-Lactate  (cytosol)
   Genes: CP036170_1_2266
Subsystem: L-malate degradation I

1. (R)-4'-Phosphopantothenate:L-cysteine ligase, EC 6.3.2.5
   ATP + L-Cysteine + 4-phosphopantothenate → PPi + 2 H+ + AMP + (R)-4'-Phosphopantothenoyl-L-cysteine  (cytosol)
   Genes: CP036170_1_2171
Subsystem: taurine biosynthesis II

1. proline oxidase, EC 1.5.1.2
   L-Proline + Ubiquinone-8 → H+ + 1-Pyrroline-5-carboxylate + Ubiquinol-8  (cytosol)
   Genes: CP036170_1_214 or CP036170_1_935
Subsystem: (5R)-carbapenem carboxylate biosynthesis

1. proline oxidase, EC 1.5.1.2
   L-Proline + Ubiquinone-8 → H+ + 1-Pyrroline-5-carboxylate + Ubiquinol-8  (cytosol)
   Genes: CP036170_1_214 or CP036170_1_935
Subsystem: proline to cytochrome bo oxidase electron transfer

1. acetyl-CoA:phosphinopyruvate C-acetyltransferase(thioester-hydrolysing, carboxymethyl forming), EC 2.3.3.18
   H2O + 2 H+ + Acetyl-CoA + (Hydroxyphosphinyl)pyruvate → CoA + 2-Phosphinomethylmalate  (cytosol)
   Genes: CP036170_1_2862
Subsystem: phosphinothricin tripeptide biosynthesis

1. acetyl-CoA:phosphinopyruvate C-acetyltransferase(thioester-hydrolysing, carboxymethyl forming), EC 2.3.3.18
   H2O + 2 H+ + Acetyl-CoA + (Hydroxyphosphinyl)pyruvate → CoA + 2-Phosphinomethylmalate  (cytosol)
   Genes: CP036170_1_2862
Subsystem: phosalacine biosynthesis

1. D-4-Hydroxy-2-oxoglutarate glyoxylate-lyase, EC 4.1.1.112
   (2R)-2-hydroxy-4-oxopentanedioate ⇌ Pyruvate + Glyoxalate  (cytosol)
   Genes: CP036170_1_3149 or CP036170_1_3150
Subsystem: D-galacturonate degradation I

1. D-4-Hydroxy-2-oxoglutarate glyoxylate-lyase, EC 4.1.1.112
   (2R)-2-hydroxy-4-oxopentanedioate ⇌ Pyruvate + Glyoxalate  (cytosol)
   Genes: CP036170_1_3149 or CP036170_1_3150
Subsystem: D-fructuronate degradation

1. D-4-Hydroxy-2-oxoglutarate glyoxylate-lyase, EC 4.1.1.112
   (2R)-2-hydroxy-4-oxopentanedioate ⇌ Pyruvate + Glyoxalate  (cytosol)
   Genes: CP036170_1_3149 or CP036170_1_3150
Subsystem: D-glucosaminate degradation

1. methylmalonyl-CoA carboxy-lyase, EC 4.1.1.9
   H+ + L-methylmalonyl-CoA → CO2 + Propionyl-CoA  (cytosol)
   Genes: (CP036170_1_3150 and CP036170_1_3153) or CP036170_1_588
Subsystem: PWY-8086-GS

1. electron bifurcating hydrogenase (NAD, ferredoxin), EC 1.12.1.4
   3 H+ + NADH + 2 Reducedferredoxin → NAD + 2 Oxidizedferredoxin + 2 H2  (cytosol)
   Genes: CP036170_1_1865
Subsystem: hydrogen production I

1. lithocholate dehydrogenase, EC 1.1.1.-
   NADP + Lithocholate ⇌ H+ + NADPH + 3-Oxo-5beta-cholanate  (cytosol)
   Genes: CP036170_1_1384 or CP036170_1_2409
2. 3alpha-hydroxycholanate dehydrogenase (NADP+) utilizing DCA
   NADP + Deoxycholate ⇌ H+ + NADPH + (5beta,12alpha)-12-hydroxy-3-oxocholan-24-oate  (cytosol)
   Genes: CP036170_1_1384 or CP036170_1_2409
Subsystem: iso-bile acids biosynthesis II

1. ADP-dependent NAD(P)H-hydrate dehydratase, EC 4.2.1.136
   ADP + (6S)-6-beta-Hydroxy-1,4,5,6-tetrahydronicotinamide-adenine dinucleotide 2'-phosphate → Phosphate + 3 H+ + AMP + NADPH  (cytosol)
   Genes: CP036170_1_2871
2. ADP-dependent NAD(P)H-hydrate dehydratase, EC 4.2.1.136
   ADP + (6S)-6-beta-Hydroxy-1,4,5,6-tetrahydronicotinamide-adenine dinucleotide → Phosphate + 2 H+ + NADH + AMP  (cytosol)
   Genes: CP036170_1_2871
Subsystem: NADH repair (prokaryotes)

1. ADP-dependent NAD(P)H-hydrate dehydratase, EC 4.2.1.136
   ADP + (6S)-6-beta-Hydroxy-1,4,5,6-tetrahydronicotinamide-adenine dinucleotide 2'-phosphate → Phosphate + 3 H+ + AMP + NADPH  (cytosol)
   Genes: CP036170_1_2871
2. ADP-dependent NAD(P)H-hydrate dehydratase, EC 4.2.1.136
   ADP + (6S)-6-beta-Hydroxy-1,4,5,6-tetrahydronicotinamide-adenine dinucleotide → Phosphate + 2 H+ + NADH + AMP  (cytosol)
   Genes: CP036170_1_2871
Subsystem: NADPH repair (prokaryotes)

1. RXN-9787, EC 2.8.1.7
   L-Cysteine + a [ThiI sulfur-carrier protein]-L-cysteine → L-Alanine + a ThiI persulfide  (cytosol)
   Genes: CP036170_1_3103 or CP036170_1_3512
2. RXN-9788, EC 2.8.1.7
   2 Reducedferredoxin + a ThiI persulfide + Adenylated-ThiS-Proteins → AMP + 2 Oxidizedferredoxin + a [ThiI sulfur-carrier protein]-L-cysteine + C-terminal Gly-NH-CH(2)-C(O)SH residue  (cytosol)
   Genes: CP036170_1_3103 or CP036170_1_3512
Subsystem: [2Fe-2S] iron-sulfur cluster biosynthesis

1. RXN-9787, EC 2.8.1.7
   L-Cysteine + a [ThiI sulfur-carrier protein]-L-cysteine → L-Alanine + a ThiI persulfide  (cytosol)
   Genes: CP036170_1_3103 or CP036170_1_3512
2. RXN-9788, EC 2.8.1.7
   2 Reducedferredoxin + a ThiI persulfide + Adenylated-ThiS-Proteins → AMP + 2 Oxidizedferredoxin + a [ThiI sulfur-carrier protein]-L-cysteine + C-terminal Gly-NH-CH(2)-C(O)SH residue  (cytosol)
   Genes: CP036170_1_3103 or CP036170_1_3512
Subsystem: tRNA-uridine 2-thiolation and selenation (bacteria)

1. RXN-9787, EC 2.8.1.7
   L-Cysteine + a [ThiI sulfur-carrier protein]-L-cysteine → L-Alanine + a ThiI persulfide  (cytosol)
   Genes: CP036170_1_3103 or CP036170_1_3512
2. RXN-9788, EC 2.8.1.7
   2 Reducedferredoxin + a ThiI persulfide + Adenylated-ThiS-Proteins → AMP + 2 Oxidizedferredoxin + a [ThiI sulfur-carrier protein]-L-cysteine + C-terminal Gly-NH-CH(2)-C(O)SH residue  (cytosol)
   Genes: CP036170_1_3103 or CP036170_1_3512
Subsystem: bis(guanylyl molybdopterin) cofactor sulfurylation

1. RXN-9787, EC 2.8.1.7
   L-Cysteine + a [ThiI sulfur-carrier protein]-L-cysteine → L-Alanine + a ThiI persulfide  (cytosol)
   Genes: CP036170_1_3103 or CP036170_1_3512
2. RXN-9788, EC 2.8.1.7
   2 Reducedferredoxin + a ThiI persulfide + Adenylated-ThiS-Proteins → AMP + 2 Oxidizedferredoxin + a [ThiI sulfur-carrier protein]-L-cysteine + C-terminal Gly-NH-CH(2)-C(O)SH residue  (cytosol)
   Genes: CP036170_1_3103 or CP036170_1_3512
Subsystem: cytidylyl molybdenum cofactor sulfurylation

1. RXN-9787, EC 2.8.1.7
   L-Cysteine + a [ThiI sulfur-carrier protein]-L-cysteine → L-Alanine + a ThiI persulfide  (cytosol)
   Genes: CP036170_1_3103 or CP036170_1_3512
2. RXN-9788, EC 2.8.1.7
   2 Reducedferredoxin + a ThiI persulfide + Adenylated-ThiS-Proteins → AMP + 2 Oxidizedferredoxin + a [ThiI sulfur-carrier protein]-L-cysteine + C-terminal Gly-NH-CH(2)-C(O)SH residue  (cytosol)
   Genes: CP036170_1_3103 or CP036170_1_3512
Subsystem: L-alanine biosynthesis III

1. TRANS-RXNAVI-26732.ce.brachyexp.NYSTOSE_NYSTOSE
   H2O [cytosol] + ATP [cytosol] + (2,1-beta-D-fructan) [extracellular space] → Phosphate [cytosol] + H+ [cytosol] + ADP [cytosol] + (2,1-beta-D-fructan) [cytosol]
   Genes: CP036170_1_1653
Subsystem: INULIN-DEGRADATION

1. 5-deoxyribulose-1-phosphate aldolase, EC 4.1.2.62
   5-deoxy-D-ribulose-1-phosphate-c0 ⇌ Acetaldehyde + Glycerone-phosphate  (cytosol)
   Genes: CP036170_1_2181
Subsystem: 5'-deoxyadenosine degradation I

1. choline trimethylamine-lyase (acetaldehyde-forming), EC 4.3.99.4
   Choline → Acetaldehyde + (CH3)3N  (cytosol)
   Genes: CP036170_1_253
Subsystem: choline degradation III

1. 5-hydroxybenzimidazole synthase, EC 4.1.99.23
   NADH + S-Adenosyl-L-methionine + AIR → Phosphate + H+ + NH3 + NAD + Formate + L-Methionine + 5'-Deoxyadenosine + 5-hydroxybenzimidazole  (cytosol)
   Genes: CP036170_1_1849
Subsystem: 5,6-dimethylbenzimidazole biosynthesis II (anaerobic)

1. 5-hydroxybenzimidazole synthase, EC 4.1.99.23
   NADH + S-Adenosyl-L-methionine + AIR → Phosphate + H+ + NH3 + NAD + Formate + L-Methionine + 5'-Deoxyadenosine + 5-hydroxybenzimidazole  (cytosol)
   Genes: CP036170_1_1849
Subsystem: PWY-8095

1. 5-hydroxybenzimidazole synthase, EC 4.1.99.23
   NADH + S-Adenosyl-L-methionine + AIR → Phosphate + H+ + NH3 + NAD + Formate + L-Methionine + 5'-Deoxyadenosine + 5-hydroxybenzimidazole  (cytosol)
   Genes: CP036170_1_1849
Subsystem: PWY-8096

1. 5-hydroxybenzimidazole synthase, EC 4.1.99.23
   NADH + S-Adenosyl-L-methionine + AIR → Phosphate + H+ + NH3 + NAD + Formate + L-Methionine + 5'-Deoxyadenosine + 5-hydroxybenzimidazole  (cytosol)
   Genes: CP036170_1_1849
Subsystem: PWY-8097

1. sulfofructosephosphate aldolase, EC 4.1.2.57
   6-deoxy-1-O-phosphonato-6-sulfonato-D-fructofuranose → Glycerone-phosphate + 2-Hydroxy-3-oxopropane-1-sulfonate  (cytosol)
   Genes: CP036170_1_646
Subsystem: sulfoquinovose degradation I

1. sulfofructosephosphate aldolase, EC 4.1.2.57
   6-deoxy-1-O-phosphonato-6-sulfonato-D-fructofuranose → Glycerone-phosphate + 2-Hydroxy-3-oxopropane-1-sulfonate  (cytosol)
   Genes: CP036170_1_646
Subsystem: sulfoquinovose degradation VI

1. 2-iminopropanoate deaminase, EC 3.5.99.10
   H2O + 2-iminiopropanoate → Pyruvate + NH3  (cytosol)
Subsystem: PWY-8431

1. 2-iminopropanoate deaminase, EC 3.5.99.10
   H2O + 2-iminiopropanoate → Pyruvate + NH3  (cytosol)
Subsystem: L-tryptophan degradation II (via pyruvate)

1. Butyryl-CoA dehydrogenase (Etf complex), EC 1.3.1.109
   2 NADH + 2 Oxidizedferredoxin + Crotonyl-CoA → 2 NAD + Butyryl-CoA + 2 Reducedferredoxin  (cytosol)
   Genes: CP036170_1_1476
Subsystem: succinate fermentation to butanoate

1. Coupled NADP reduction via ferredoxin and NADH (Nfn), EC 1.6.1.4
   H+ + NADH + 2 NADP + 2 Reducedferredoxin → NAD + 2 NADPH + 2 Oxidizedferredoxin  (cytosol)
   Genes: CP036170_1_2882
Subsystem: NADP-RED-FD-NADH

1. Na(+)-translocating ferredoxin:NAD(+) oxidoreductase complex
   H+ [cytosol] + NAD [cytosol] + 2 Na+ [cytosol] + 2 Reducedferredoxin [cytosol] → NADH [cytosol] + 2 Na+ [extracellular space] + 2 Oxidizedferredoxin [cytosol]
   Genes: (CP036170_1_2352 or CP036170_1_3138) and CP036170_1_3139 and CP036170_1_3142 and CP036170_1_3143
Subsystem: NA-TRANSLOCATING-RNF

1. LDH-Etf complex (electron bifurcating), EC 1.1.1.436
   2 NAD + L-Lactate + 2 Reducedferredoxin → Pyruvate + 2 NADH + 2 Oxidizedferredoxin  (cytosol)
   Genes: CP036170_1_1475 and CP036170_1_1476
2. LDH-Etf complex (electron bifurcating), EC 1.1.1.436
   2 NAD + 2 Reducedferredoxin + D-Lactate → Pyruvate + 2 NADH + 2 Oxidizedferredoxin  (cytosol)
   Genes: CP036170_1_1475 and CP036170_1_1476
Subsystem: LDH-ETF-PWY

1. debranching enzyme, glycogen α-1,6-glucanohydrolase, EC 3.2.1.68
   H2O + Glycogen → Maltose + Amylotriose  (extracellular space)
   Genes: CP036170_1_3293
Subsystem: trehalose biosynthesis V

1. Indoleacetate decarboxylase, EC 4.1.1.115
   H+ + Indoleacetate → CO2 + Skatole  (cytosol)
   Genes: CP036170_1_253
Subsystem: SKATOLE-PWY-GS